AGORA2 Helicobacter pylori Aklavik86: Terpenoid backbone biosynthesis
Organism: Helicobacter pylori Aklavik86
14 reactions and 9 genes.
Reactions are grouped by the subsystem they have in other AGORA2 strains.

1. 1-deoxy-D-xylulose 5-phosphate synthase, EC 4.1.3.37
   Glyceraldehyde 3-phosphate + H+ + Pyruvate -> CO2 + 1-deoxy-D-xylulose 5-phosphate  (cytoplasm)
   Genes: 1055532.3.739.peg

2. 1-deoxy-D-xylulose reductoisomerase, reversible, EC 1.1.1.267
   1-deoxy-D-xylulose 5-phosphate + H+ + NADPH <-> 2-C-methyl-D-erythritol 4-phosphate + NADP+  (cytoplasm)
   Genes: HPAKL86_RS01715 or WP_015086761.1

3. 2-C-methyl-D-erythritol 4-phosphate cytidylyltransferase, EC 2.7.7.60
   2-C-methyl-D-erythritol 4-phosphate + CTP + H+ -> 4-(cytidine 5-diphospho)-2-C-methyl-D-erythritol + Diphosphate  (cytoplasm)
   Genes: HPAKL86_RS03295

4. 4-(cytidine 5-diphospho)-2-C-methyl-D-erythritol kinase, EC 2.7.1.148
   4-(cytidine 5-diphospho)-2-C-methyl-D-erythritol + ATP -> 2-phospho-4-(cytidine 5-diphospho)-2-C-methyl-D-erythritol + ADP + H+  (cytoplasm)
   Genes: HPAKL86_RS01125

5. 2-C-methyl-D-erythritol 2,4-cyclodiphosphate synthase, EC 4.6.1.12
   2-phospho-4-(cytidine 5-diphospho)-2-C-methyl-D-erythritol -> 2-C-methyl-D-erythritol 2,4-cyclodiphosphate + CMP  (cytoplasm)
   Genes: HPAKL86_RS03295

6. 2C-methyl-D-erythritol 2,4 cyclodiphosphate dehydratase, EC 1.17.7.1
   2-C-methyl-D-erythritol 2,4-cyclodiphosphate + NADH -> 1-hydroxy-2-methyl-2-(E)-butenyl 4-diphosphate + H2O + NAD+  (cytoplasm)
   Genes: HPAKL86_RS04580

7. 1-hydroxy-2-methyl-2-(E)-butenyl 4-diphosphate reductase (dmpp), EC 1.17.1.2
   1-hydroxy-2-methyl-2-(E)-butenyl 4-diphosphate + H+ + NADH -> Dimethylallyl diphosphate + H2O + NAD+  (cytoplasm)
   Genes: WP_000403570.1 or HPAKL86_RS05710

8. 4-hydroxy-3-methylbut-2-enyl diphosphate reductase (NADP), reversible, EC 1.17.1.2
   1-hydroxy-2-methyl-2-(E)-butenyl 4-diphosphate + H+ + NADPH <-> Dimethylallyl diphosphate + H2O + NADP+  (cytoplasm)
   Genes: HPAKL86_RS05710 or WP_000403570.1

9. dimethylallyl-diphosphate:leachianone-G 2-dimethylallyltransferase
   Dimethylallyl diphosphate + Leachianone G <-> Diphosphate + Sophoraflavanone G  (cytoplasm)
   Genes: HPAKL86_RS00230

10. 1-hydroxy-2-methyl-2-(E)-butenyl 4-diphosphate reductase (ipdp), EC 1.17.1.2
   1-hydroxy-2-methyl-2-(E)-butenyl 4-diphosphate + H+ + NADH -> H2O + Isopentenyl diphosphate + NAD+  (cytoplasm)
   Genes: WP_000403570.1 or HPAKL86_RS05710

11. all-trans-Heptaprenyltransferase, EC 2.5.1.90
   all-trans-Heptaprenyl diphosphate + Isopentenyl diphosphate -> all-trans-Octaprenyl diphosphate + Diphosphate  (cytoplasm)

12. trans-hexaprenyltranstransferase, EC 2.5.1.30
   all-trans-Hexaprenyl diphosphate + Isopentenyl diphosphate -> all-trans-Heptaprenyl diphosphate + Diphosphate  (cytoplasm)

13. Hexaprenyl-pyrophosphate-synthase, EC 2.5.1.83
   Farnesyl diphosphate + 3 Isopentenyl diphosphate -> all-trans-Hexaprenyl diphosphate + 3 Diphosphate  (cytoplasm)

14. isopentenyl-diphosphateNAD(P)+ oxidoreductase, EC 1.17.1.2
   1-hydroxy-2-methyl-2-(E)-butenyl 4-diphosphate + H+ + NADPH -> H2O + Isopentenyl diphosphate + NADP+  (cytoplasm)
   Genes: WP_000403570.1 or HPAKL86_RS05710

Genes: HPAKL86_RS01125, WP_000403570.1, HPAKL86_RS05710, HPAKL86_RS01715, WP_015086761.1, 1055532.3.739.peg, HPAKL86_RS00230, HPAKL86_RS04580, HPAKL86_RS03295